A KEGG organism pathway
Organism: Escherichia coli APEC O78 (APEC) (Prokaryotes > Bacteria > Enterobacteria > Escherichia)
The steps and any description are KEGG's general ones. This genome's genes are matched to them by orthology.

Reactions:
  L-Tryptophan => Indole. L-Tryptophan + H2O <=> Indole + Pyruvate + Ammonia (R00673, EC 4.1.99.1). Catalysed by tryptophanase: APECO78_22410.
  3-Hydroxyanthranilate => Cinnavalininate. 2 3-Hydroxyanthranilate + 4 Oxygen <=> Cinnavalininate + 2 Superoxide + 2 Hydrogen peroxide + 2 H+ (R02670, EC 1.11.1.21, 1.11.1.6). Catalysed by catalase: katE (APECO78_12490); catalase-peroxidase: APECO78_00500.
  2-Oxoadipate => Glutaryl-CoA. 2-Oxoadipate + CoA + NAD+ <=> Glutaryl-CoA + CO2 + NADH + H+ (R01933, EC 1.2.1.-). Catalysed by dihydrolipoyl dehydrogenase: APECO78_04020; 2-oxoglutarate dehydrogenase E2 component (dihydrolipoamide succinyltransferase): APECO78_07160.
  Crotonoyl-CoA => (S)-3-Hydroxybutanoyl-CoA. (S)-3-Hydroxybutanoyl-CoA <=> Crotonoyl-CoA + H2O (R03026, EC 4.2.1.17). Catalysed by enoyl-CoA hydratase: APECO78_10700; 3-hydroxyacyl-CoA dehydrogenase / enoyl-CoA hydratase / 3-hydroxybutyryl-CoA epimerase: fadJ (APECO78_15520); 3-hydroxyacyl-CoA dehydrogenase / enoyl-CoA hydratase / 3-hydroxybutyryl-CoA epimerase / enoyl-CoA isomerase: fadB (APECO78_23050).
  (S)-3-Hydroxybutanoyl-CoA => Acetoacetyl-CoA. (S)-3-Hydroxybutanoyl-CoA + NAD+ <=> Acetoacetyl-CoA + NADH + H+ (R01975, EC 1.1.1.35). Catalysed by 3-hydroxyacyl-CoA dehydrogenase / enoyl-CoA hydratase / 3-hydroxybutyryl-CoA epimerase: fadJ; 3-hydroxyacyl-CoA dehydrogenase / enoyl-CoA hydratase / 3-hydroxybutyryl-CoA epimerase / enoyl-CoA isomerase: fadB.
  Acetoacetyl-CoA => Acetyl-CoA. 2 Acetyl-CoA <=> CoA + Acetoacetyl-CoA (R00238, EC 2.3.1.9). Catalysed by acetyl-CoA C-acetyltransferase: APECO78_14955, APECO78_17830.

Compounds on the reference map, across all species:
Acetyl-CoA; L-Tryptophan; Anthranilate; 2-Oxoadipate; L-Kynurenine; Indolepyruvate; Acetoacetyl-CoA; Tryptamine; Indole; Glutaryl-CoA; 3-Hydroxyanthranilate; Indole-3-acetaldehyde; 5-Hydroxy-L-tryptophan; Serotonin; Crotonoyl-CoA; Indole-3-acetate; Indole-3-ethanol; N-Acetylserotonin; 7,8-Dihydroxykynurenate; (S)-3-Hydroxybutanoyl-CoA; 7,8-Dihydro-7,8-dihydroxykynurenate; 4-(2-Aminophenyl)-2,4-dioxobutanoate; Melatonin; 4-Hydroxy-2-quinolinecarboxylic acid; 2-Aminophenol; 2-Aminophenoxazin-3-one; N-Acetylisatin; 2-Aminomuconate; N-Acetylindoxyl; Xanthurenic acid; (Indol-3-yl)acetamide; L-Formylkynurenine; 2,3-Dihydroxyindole; Indole-3-acetaldehyde oxime; 3-Indoleacetonitrile; 3-Hydroxy-L-kynurenine; (Indol-3-yl)glycolaldehyde; gamma-Oxalocrotonate; 2-Formylaminobenzaldehyde; Quinolinate; 2-Aminomuconate semialdehyde; 2-Amino-3-carboxymuconate semialdehyde; 5-Hydroxyindoleacetaldehyde; 5-Hydroxyindoleacetate; 3-Hydroxykynurenamine; 4,8-Dihydroxyquinoline; 5-Hydroxykynurenamine; 4,6-Dihydroxyquinoline; Cinnavalininate; 5-(3'-Carboxy-3'-oxopropenyl)-4,6-dihydroxypicolinate; Formyl-N-acetyl-5-methoxykynurenamine; 6-Hydroxymelatonin; 3-Methylindolepyruvate; 4-(2-Amino-3-hydroxyphenyl)-2,4-dioxobutanoate; 5-Hydroxyindolepyruvate; Formyl-5-hydroxykynurenamine; 5-Hydroxy-N-formylkynurenine; 5-Hydroxykynurenine; 4-(2-Amino-5-hydroxyphenyl)-2,4-dioxobutanoate; Formylanthranilate; 5-(2'-Formylethyl)-4,6-dihydroxypicolinate; 5-(2'-Carboxyethyl)-4,6-dihydroxypicolinate; 5-(3'-Carboxy-3'-oxopropyl)-4,6-dihydroxypicolinate; Indoxyl; 5-Methoxytryptamine; 5-Methoxyindoleacetate; 6-Hydroxykynurenate; 8-Methoxykynurenate; 3-Methoxyanthranilate; 5-Hydroxyindoleacetylglycine; 3-Methyldioxyindole; 2-Formaminobenzoylacetate; Glucobrassicin; N-Methylserotonin; N-Methyltryptamine; Skatole; Picolinic acid; Indolylmethylthiohydroximate; Indolylmethyl-desulfoglucosinolate; S-(Indolylmethylthiohydroximoyl)-L-cysteine; N-Hydroxyl-tryptamine; (R)-(Indol-3-yl)lactate; 2-Oxoindole-3-acetate

The pathway described above: Tryptophan metabolism - Escherichia coli APEC O78 (APEC)
KEGG pathway ecoa00380
Class: Metabolism > Amino acid metabolism

Related pathways:
  Glycolysis / Gluconeogenesis; Benzoate degradation; Phenylalanine, tyrosine and tryptophan biosynthesis; Aminobenzoate degradation; Nicotinate and nicotinamide metabolism
